A KEGG organism pathway
Organism: Helicobacter pylori Rif2 (Prokaryotes > Bacteria > Campylobacterota > Helicobacter)
Projected from a reference pathway through KEGG orthologs, so not all of it need apply to this organism.
Only part of this genome's gene assignments is listed here.

Reaction sequence 1:
Step 1: ADP => dADP. dADP + Thioredoxin disulfide + H2O <=> Thioredoxin + ADP (R02017, EC 1.17.4.1). Catalysed by ribonucleoside-diphosphate reductase alpha chain: C730_03510; ribonucleoside-diphosphate reductase beta chain: nrdF (C730_01845).
Step 2: dADP <=> dATP. ATP + dADP <=> ADP + dATP (R01137, EC 2.7.4.6). Catalysed by nucleoside-diphosphate kinase: ndk (C730_00985).
Step 3: New starting compound: GDP => dGDP. dGDP + Thioredoxin disulfide + H2O <=> GDP + Thioredoxin (R02019, EC 1.17.4.1). Catalysed by ribonucleoside-diphosphate reductase alpha chain: C730_03510; ribonucleoside-diphosphate reductase beta chain: nrdF.
Step 4: dGDP <=> dGTP. ATP + dGDP <=> ADP + dGTP (R01857, EC 2.7.4.6). Catalysed by nucleoside-diphosphate kinase: ndk.
Step 5: New starting compound: CDP => dCDP. dCDP + Thioredoxin disulfide + H2O <=> Thioredoxin + CDP (R02024, EC 1.17.4.1). Catalysed by ribonucleoside-diphosphate reductase alpha chain: C730_03510; ribonucleoside-diphosphate reductase beta chain: nrdF.
Step 6: dCDP <=> dCTP. ATP + dCDP <=> ADP + dCTP (R02326, EC 2.7.4.6). Catalysed by nucleoside-diphosphate kinase: ndk.
Step 7: New starting compound: UDP <=> dUDP. dUDP + Thioredoxin disulfide + H2O <=> Thioredoxin + UDP (R02018, EC 1.17.4.1). Catalysed by ribonucleoside-diphosphate reductase alpha chain: C730_03510; ribonucleoside-diphosphate reductase beta chain: nrdF.
Step 8: dUDP <=> dUTP. ATP + dUDP <=> ADP + dUTP (R02331, EC 2.7.4.6). Catalysed by nucleoside-diphosphate kinase: ndk.

Reaction sequence 2:
Step 1: UDP <=> dUDP. Reaction R02018 (C730_03510, nrdF), as in step 7 of reaction sequence 1.
Step 2: dUDP <=> dUTP. Reaction R02331 (ndk), as in step 8 of reaction sequence 1.
Step 3: dUTP => dUMP. dUTP + H2O <=> dUMP + Diphosphate (R02100, EC 3.6.1.23). Catalysed by dUTP diphosphatase: dut (C730_04440).
Step 4: dUMP => dTMP. 5,10-Methylenetetrahydrofolate + dUMP + NADPH + H+ <=> Tetrahydrofolate + dTMP + NADP+ (R06613, EC 2.1.1.148). Catalysed by thymidylate synthase (FAD): thyX (C730_07945).
Step 5: dTMP => dTDP. ATP + dTMP <=> ADP + dTDP (R02094, EC 2.7.4.9). Catalysed by dTMP kinase: tmk (C730_07635).
Step 6: dTDP <=> dTTP. ATP + dTDP <=> ADP + dTTP (R02093, EC 2.7.4.6). Catalysed by nucleoside-diphosphate kinase: ndk.

Reaction sequence 3:
Step 1: IMP => Xanthosine 5'-phosphate. IMP + NAD+ + H2O <=> Xanthosine 5'-phosphate + NADH + H+ (R01130, EC 1.1.1.205). Catalysed by IMP dehydrogenase: C730_04260.
Step 2: Xanthosine 5'-phosphate => GMP. ATP + Xanthosine 5'-phosphate + Ammonia <=> AMP + Diphosphate + GMP (R01230, EC 6.3.5.2). Catalysed by GMP synthase (glutamine-hydrolysing): guaA (C730_02085). Alternatively: ATP + Xanthosine 5'-phosphate + L-Glutamine + H2O <=> AMP + Diphosphate + GMP + L-Glutamate (R01231, EC 6.3.5.2). Catalysed by GMP synthase (glutamine-hydrolysing): guaA.
Step 3: GMP <=> GDP. ATP + GMP <=> ADP + GDP (R00332, EC 2.7.4.8). Catalysed by guanylate kinase: gmk (C730_01625).
Step 4: GDP <=> GTP. ATP + GDP <=> ADP + GTP (R00330, EC 2.7.4.6). Catalysed by nucleoside-diphosphate kinase: ndk.

Reaction sequence 4:
Step 1: UMP <=> UDP. ATP + UMP <=> ADP + UDP (R00158, EC 2.7.4.22). Catalysed by uridylate kinase: pyrH (C730_04000).
Step 2: UDP <=> UTP. ATP + UDP <=> ADP + UTP (R00156, EC 2.7.4.6). Catalysed by nucleoside-diphosphate kinase: ndk.
Step 3: UTP => CTP. ATP + UTP + Ammonia <=> ADP + Orthophosphate + CTP (R00571, EC 6.3.4.2). Catalysed by CTP synthase: pyrG (C730_01770). Alternatively: ATP + UTP + L-Glutamine + H2O <=> ADP + Orthophosphate + CTP + L-Glutamate (R00573, EC 6.3.4.2). Catalysed by CTP synthase: pyrG.
Step 4: CTP <=> CDP. ATP + CDP <=> ADP + CTP (R00570, EC 2.7.4.6). Catalysed by nucleoside-diphosphate kinase: ndk.

Reaction sequence 5:
Step 1: IMP => N6-(1,2-Dicarboxyethyl)-AMP. GTP + IMP + L-Aspartate <=> GDP + Orthophosphate + N6-(1,2-Dicarboxyethyl)-AMP (R01135, EC 6.3.4.4). Catalysed by adenylosuccinate synthase: C730_01290.
Step 2: N6-(1,2-Dicarboxyethyl)-AMP => AMP. N6-(1,2-Dicarboxyethyl)-AMP <=> Fumarate + AMP (R01083, EC 4.3.2.2). Catalysed by adenylosuccinate lyase: C730_05735.
Step 3: AMP <=> ADP. ATP + AMP <=> 2 ADP (R00127, EC 2.7.4.3). Catalysed by adenylate kinase: adk (C730_03200).
Step 4: ADP <=> ATP. ATP + NDP <=> ADP + Nucleoside triphosphate (R00331, EC 2.7.4.6). Catalysed by nucleoside-diphosphate kinase: ndk.

Reaction sequence 6 (genes listed for only part of it):
Step 1: GMP => Guanosine. GMP + H2O <=> Guanosine + Orthophosphate (R01227, EC 3.1.3.5). Catalysed by 5'/3'-nucleotidase: surE (C730_04790).
Step 2: Guanosine <=> Guanine. Guanosine + Orthophosphate <=> Guanine + alpha-D-Ribose 1-phosphate (R02147, EC 2.4.2.1). Catalysed by purine-nucleoside phosphorylase: C730_06095.
Step 3: Guanine => Xanthine. Reaction R01676.
Step 4: Xanthine => Urate. Reaction R02103 or R02107.

Further reactions:
- IMP => Inosine. IMP + H2O <=> Inosine + Orthophosphate (R01126, EC 3.1.3.5). Catalysed by 5'/3'-nucleotidase: surE.
- AMP => Adenosine. AMP + H2O <=> Adenosine + Orthophosphate (R00183, EC 3.1.3.5). Catalysed by 5'/3'-nucleotidase: surE.
- Inosine <=> Hypoxanthine. Inosine + Orthophosphate <=> Hypoxanthine + alpha-D-Ribose 1-phosphate (R01863, EC 2.4.2.1). Catalysed by purine-nucleoside phosphorylase: C730_06095.
- Adenine <=> AMP. AMP + Diphosphate <=> Adenine + 5-Phospho-alpha-D-ribose 1-diphosphate (R00190, EC 2.4.2.7). Catalysed by adenine phosphoribosyltransferase: C730_02955.
- GMP => IMP. IMP + Ammonia + NADP+ <=> GMP + NADPH + H+ (R01134, EC 1.7.1.7). Catalysed by GMP reductase: C730_04385.
- dGMP => Deoxyguanosine. dGMP + H2O <=> Deoxyguanosine + Orthophosphate (R01968, EC 3.1.3.5). Catalysed by 5'/3'-nucleotidase: surE.
- Deoxyguanosine <=> Guanine. Deoxyguanosine + Orthophosphate <=> Guanine + 2-Deoxy-D-ribose 1-phosphate (R01969, EC 2.4.2.1). Catalysed by purine-nucleoside phosphorylase: C730_06095.
- Guanine => GMP. GMP + Diphosphate <=> Guanine + 5-Phospho-alpha-D-ribose 1-diphosphate (R01229, EC 2.4.2.22). Catalysed by xanthine phosphoribosyltransferase: C730_03785.
- dGMP <=> dGDP. ATP + dGMP <=> ADP + dGDP (R02090, EC 2.7.4.8). Catalysed by guanylate kinase: gmk.
- UMP => Uridine. UMP + H2O <=> Uridine + Orthophosphate (R00963, EC 3.1.3.5). Catalysed by 5'/3'-nucleotidase: surE.
- CMP => Cytidine. CMP + H2O <=> Cytidine + Orthophosphate (R00511, EC 3.1.3.5). Catalysed by 5'/3'-nucleotidase: surE.
- dUMP => dUDP. ATP + dUMP <=> ADP + dUDP (R02098, EC 2.7.4.9). Catalysed by dTMP kinase: tmk.
- dUMP => Deoxyuridine. dUMP + H2O <=> Deoxyuridine + Orthophosphate (R02102, EC 3.1.3.5). Catalysed by 5'/3'-nucleotidase: surE.
- dCMP => Deoxycytidine. dCMP + H2O <=> Deoxycytidine + Orthophosphate (R01664, EC 3.1.3.5). Catalysed by 5'/3'-nucleotidase: surE.
- dCTP => dUTP. dCTP + H2O <=> dUTP + Ammonia (R02325, EC 3.5.4.13). Catalysed by dCTP deaminase: dcd (C730_01890).
- dTMP => Thymidine. dTMP + H2O <=> Thymidine + Orthophosphate (R01569, EC 3.1.3.5). Catalysed by 5'/3'-nucleotidase: surE.
- dTTP => dTMP. dTTP + H2O <=> dTMP + Diphosphate (R11323, EC 3.6.1.-). Catalysed by nucleoside triphosphate pyrophosphatase: C730_06405.
- Adenosine <=> Adenine. Adenosine + Orthophosphate <=> Adenine + alpha-D-Ribose 1-phosphate (R01561, EC 2.4.2.1). Catalysed by purine-nucleoside phosphorylase: C730_06095.
- Xanthine => Xanthosine 5'-phosphate. Xanthosine 5'-phosphate + Diphosphate <=> Xanthine + 5-Phospho-alpha-D-ribose 1-diphosphate (R02142, EC 2.4.2.22). Catalysed by xanthine phosphoribosyltransferase: C730_03785.
- Xanthosine 5'-phosphate => Xanthosine. Xanthosine 5'-phosphate + H2O <=> Xanthosine + Orthophosphate (R02719, EC 3.1.3.5). Catalysed by 5'/3'-nucleotidase: surE.
- Xanthosine <=> Xanthine. Xanthosine + Orthophosphate <=> Xanthine + alpha-D-Ribose 1-phosphate (R02297, EC 2.4.2.1). Catalysed by purine-nucleoside phosphorylase: C730_06095.
- UTP => UMP. UTP + H2O <=> UMP + Diphosphate (R00662, EC 3.6.1.-). Catalysed by nucleoside triphosphate pyrophosphatase: C730_06405.
- CTP => CMP. CTP + H2O <=> CMP + Diphosphate (R00515, EC 3.6.1.-). Catalysed by nucleoside triphosphate pyrophosphatase: C730_06405.
- dIDP <=> dITP. ATP + dIDP <=> ADP + dITP (R03530, EC 2.7.4.6). Catalysed by nucleoside-diphosphate kinase: ndk.
- 2'-Deoxyinosine 5'-phosphate => Deoxyinosine. 2'-Deoxyinosine 5'-phosphate + H2O <=> Deoxyinosine + Orthophosphate (R12958, EC 3.1.3.5). Catalysed by 5'/3'-nucleotidase: surE.
- Deoxyinosine <=> Hypoxanthine. Deoxyinosine + Orthophosphate <=> Hypoxanthine + 2-Deoxy-D-ribose 1-phosphate (R02748, EC 2.4.2.1). Catalysed by purine-nucleoside phosphorylase: C730_06095.
- IDP <=> ITP. ATP + IDP <=> ADP + ITP (R00722, EC 2.7.4.6). Catalysed by nucleoside-diphosphate kinase: ndk.
- dAMP <=> dADP. ATP + dAMP <=> ADP + dADP (R01547, EC 2.7.4.3). Catalysed by adenylate kinase: adk.
- dAMP => Deoxyadenosine. dAMP + H2O <=> Deoxyadenosine + Orthophosphate (R02088, EC 3.1.3.5). Catalysed by 5'/3'-nucleotidase: surE.
- Deoxyadenosine <=> Adenine. Deoxyadenosine + Orthophosphate <=> Adenine + 2-Deoxy-D-ribose 1-phosphate (R02557, EC 2.4.2.1). Catalysed by purine-nucleoside phosphorylase: C730_06095.

Name of this pathway: Nucleotide metabolism - Helicobacter pylori Rif2
KEGG pathway hei01232
Class: Pathway map

Modules complete in this genome:
- Adenine ribonucleotide biosynthesis, IMP => ADP,ATP (M00049)
- Guanine ribonucleotide biosynthesis, IMP => GDP,GTP (M00050)
- Pyrimidine ribonucleotide biosynthesis, UMP => UDP/UTP,CDP/CTP (M00052)
- Deoxyribonucleotide biosynthesis, ADP/GDP/CDP/UDP => dATP/dGTP/dCTP/dUTP (M00053)
- Pyrimidine deoxyribonucleotide biosynthesis, UDP => dTTP (M00938)
